Murein Biosynthesis in an organism or community that the file does not name
Subsystem of SRR9206497.asm1 (Gibbons-Lab/2021_microbiome_course_data), a genome-scale metabolic model of an organism or community that the file does not name. It holds 12 reactions and 5 genes.
The model file names no subsystems; reactions are grouped by the subsystem or pathway that their identifiers have in BiGG, VMH, KEGG or MetaCyc, so a group may be only a fragment of its pathway.

1. Murein D,D-carboxypeptidase (murein5p3p) (periplasm) (MDDCP5pp), EC 3.4.16.4
   H2O + Two linked disacharide pentapeptide and tripeptide murein units (uncrosslinked, middle of chain) → D-Alanine + Two linked disacharide tetrapeptide and tripeptide murein units (uncrosslinked, middle of chain)  (periplasm)
   Genes: k141_15_18

2. Murein L,D-carboxypeptidase (murein4p3p) (periplasm) (MLDCP2Bpp), EC 3.4.17.13
   H2O + Two linked disacharide tetrapeptide and tripeptide murein units (uncrosslinked, middle of chain) → D-Alanine + Two linked disacharide tripeptide murein units (uncrosslinked, middle of chain)  (periplasm)

3. Murein polymerizing transglycosylase (MPTG)
   2 Undecaprenyl-diphospho-N-acetylmuramoyl-(N-acetylglucosamine)-L-ala-D-glu-meso-2,6-diaminopimeloyl-D-ala-D-ala [cytosol] → 2 H+ [cytosol] + Two linked disacharide pentapeptide murein units (uncrosslinked, middle of chain) [periplasm] + 2 Undecaprenyl diphosphate [cytosol]
   Genes: k141_69_52 or k141_90_7 or (k141_69_52 and k141_90_7)

4. Murein crosslinking transpeptidase 1A:(A2pm->D-ala) (periplasm) (MCTP1App)
   Two linked disacharide pentapeptide murein units (uncrosslinked, middle of chain) → D-Alanine + Two disacharide linked murein units, pentapeptide crosslinked tetrapeptide (A2pm->D-ala) (middle of chain)  (periplasm)
   Genes: k141_16_28 or k141_69_56 or k141_90_7 or (k141_16_28 and k141_90_7)

5. Murein D,D-carboxypeptidase (murein5px4p) (periplasm) (MDDCP1pp), EC 3.4.16.4
   H2O + Two disacharide linked murein units, pentapeptide crosslinked tetrapeptide (A2pm->D-ala) (middle of chain) → D-Alanine + Two disacharide linked murein units, tetrapeptide corsslinked tetrapeptide (A2pm->D-ala) (middle of chain)  (periplasm)
   Genes: k141_15_18

6. Murein crosslinking transpeptidase 1B:(A2pm->A2pm) (periplasm) (MCTP1Bpp)
   Two linked disacharide pentapeptide murein units (uncrosslinked, middle of chain) → D-Alanyl-D-alanine + Two disacharide linked murein units, pentapeptide corsslinked tripeptide (A2pm->A2pm) (middle of chain)  (periplasm)
   Genes: k141_16_28 or k141_90_7

7. Murein D,D-carboxypeptidase (murein5p5p) (periplasm) (MDDCP3pp), EC 3.4.16.4
   H2O + Two linked disacharide pentapeptide murein units (uncrosslinked, middle of chain) → D-Alanine + Two linked disacharide pentapeptide and tetrapeptide murein units (uncrosslinked, middle of chain)  (periplasm)
   Genes: k141_15_18

8. Murein D,D-carboxypeptidase (murein5p4p) (periplasm) (MDDCP4pp), EC 3.4.16.4
   H2O + Two linked disacharide pentapeptide and tetrapeptide murein units (uncrosslinked, middle of chain) → D-Alanine + Two linked disacharide tetrapeptide murein units (uncrosslinked, middle of chain)  (periplasm)
   Genes: k141_15_18

9. Murein L,D-carboxypeptidase (murein4p4p) (periplasm) (MLDCP1Bpp), EC 3.4.17.13
   H2O + Two linked disacharide tetrapeptide murein units (uncrosslinked, middle of chain) → D-Alanine + Two linked disacharide tetrapeptide and tripeptide murein units (uncrosslinked, middle of chain)  (periplasm)

10. Murein polymerizing transglycosylase 2 (three linked units) (MPTG2)
   Two linked disacharide pentapeptide murein units (uncrosslinked, middle of chain) [periplasm] + Undecaprenyl-diphospho-N-acetylmuramoyl-(N-acetylglucosamine)-L-ala-D-glu-meso-2,6-diaminopimeloyl-D-ala-D-ala [cytosol] → H+ [cytosol] + Three linked disacharide pentapeptide murein units (uncrosslinked, middle of chain) [periplasm] + Undecaprenyl diphosphate [cytosol]
   Genes: k141_69_52 or k141_90_7 or (k141_69_52 and k141_90_7)

11. Murein crosslinking transpeptidase 1A:(A2pm->D-ala) (periplasm) (MCTP2App)
   Three linked disacharide pentapeptide murein units (uncrosslinked, middle of chain) → 2 D-Alanine + Three disacharide linked murein units (pentapeptide crosslinked tetrapeptide (A2pm->D-ala) tetrapeptide corsslinked tetrapeptide (A2pm->D-ala)) (middle of chain)  (periplasm)
   Genes: k141_16_28 or k141_69_56 or k141_90_7 or (k141_16_28 and k141_90_7)

12. Murein D,D-carboxypeptidase (murein5px4px4p) (periplasm) (MDDCP2pp), EC 3.4.16.4
   H2O + Three disacharide linked murein units (pentapeptide crosslinked tetrapeptide (A2pm->D-ala) tetrapeptide corsslinked tetrapeptide (A2pm->D-ala)) (middle of chain) → D-Alanine + Three disacharide linked murein units (tetrapeptide crosslinked tetrapeptide (A2pm->D-ala) & tetrapeptide corsslinked tetrapeptide (A2pm->D-ala)) (middle of chain)  (periplasm)
   Genes: k141_15_18